Brucella_SEED_model (jotech/gapseq): Starch and sucrose metabolism
Organism: an organism or community that the file does not name
8 reactions and 8 genes.
The model file names no subsystems; reactions are grouped by the subsystem or pathway that their identifiers have in BiGG, VMH, KEGG or MetaCyc, so a group may be only a fragment of its pathway.

- Maltose <=> TRHL in the cytosol_0. Maltose alpha-D-glucosylmutase (EC 5.4.99.16), encoded by fig|6666666.289771.peg.1600.
- H2O + D-Glucoside <=> D-Glucose + ROH in the cytosol_0. D-Glucoside glucohydrolase (EC 3.2.1.21), encoded by fig|6666666.289771.peg.2049.
- H2O + CELB => 2 beta-D-Glucose in the cytosol_0. cellobiose glucohydrolase (EC 3.2.1.21), encoded by fig|6666666.289771.peg.5183 or fig|6666666.289771.peg.2049.
- UDPglucuronate <=> UDPgalacturonate in the cytosol_0. UDPglucuronate 4-epimerase (EC 5.1.3.6), encoded by fig|6666666.289771.peg.1091.
- H2O + Trehalose 6-phosphate => Phosphate + TRHL in the cytosol_0. Trehalose-6-phosphate phosphohydrolase (EC 3.1.3.12), encoded by fig|6666666.289771.peg.5261 or fig|6666666.289771.peg.626.
- CTP + Glucose-1-phosphate <=> PPi + CDP-glucose in the cytosol_0. CTP alpha D glucose 1 phosphate cytidylyltransferase (EC 2.7.7.33), encoded by fig|6666666.289771.peg.4501.
- H2O + CELB => 2 D-Glucose in the cytosol_0. cellobiose glucohydrolase (EC 3.2.1.21, 3.2.1.74), encoded by fig|6666666.289771.peg.5183 or fig|6666666.289771.peg.2049.
- GTP + Glucose-1-phosphate <=> PPi + GDP-glucose in the cytosol_0. GTP:alpha-D-glucose-1-phosphate guanylyltransferase (EC 2.7.7.34), encoded by fig|6666666.289771.peg.14.

Genes: fig|6666666.289771.peg.1600, fig|6666666.289771.peg.2049, fig|6666666.289771.peg.5183, fig|6666666.289771.peg.1091, fig|6666666.289771.peg.5261, fig|6666666.289771.peg.626, fig|6666666.289771.peg.4501, fig|6666666.289771.peg.14